One subsystem of Path2Models BMID000000142152, a genome-scale metabolic model of Helicobacter pylori (strain F30): 2 reactions and 2 genes.
The model assigns no subsystems; reactions are grouped by the KEGG pathway of their KEGG reaction, so a group may be only a fragment of its pathway. Arrows are two-way because the pipeline did not curate directions.

1. ATP:D-glucose 6-phosphotransferase, EC 2.7.1.1, 2.7.1.2
   H(+) + beta-D-glucose 6-phosphate(2-) + ADP <=> ATP + D-glucopyranose  (intracellular)
   Genes: HPF30_0286

2. alpha-D-Glucose 1-phosphate 1,6-phosphomutase, EC 5.4.2.2, 5.4.2.5
   beta-D-glucose 6-phosphate(2-) <=> alpha-D-glucose 1-phosphate(2-)  (intracellular)
   Genes: HPF30_0122

Subsystem: Streptomycin biosynthesis